n-Phenylalkanoic acid degradation in Shewanella putrefaciens
Subsystem of Shewanella_putrefaciens_CN-32_SEED_model (yw595/SEED), a genome-scale metabolic model of Shewanella putrefaciens. It holds 8 reactions and 10 genes.

reaction | equation | compartment | EC | gene rule | PMID
rxn03248: Hexanoyl-CoA:acetyl-CoA C-acyltransferase | Acetyl-CoA + Hexanoyl-CoA ⇌ CoA + 3-Oxooctanoyl-CoA | cytosol | 2.3.1.16 | (peg.12) or (peg.1451) or (peg.2576) | -
rxn06510: Lauroyl-CoA:acetyl-CoA C-acyltransferase | Acetyl-CoA + Lauroyl-CoA ⇌ CoA + 3-Oxotetradecanoyl-CoA | cytosol | 2.3.1.16 | (peg.12) or (peg.1451) or (peg.2576) | -
rxn00947: Palmitate:CoA ligase (AMP-forming) | ATP + CoA + H+ + Palmitate → PPi + AMP + Palmitoyl-CoA | cytosol | 6.2.1.3 | (peg.1001) or (peg.1503) or (peg.1751) or (peg.1793) or (peg.1835) or (peg.3812) or (peg.64) | -
rxn02804: myristoyl-CoA:acetylCoA C-myristoyltransferase | Acetyl-CoA + Myristoyl-CoA ⇌ CoA + 3-Oxopalmitoyl-CoA | cytosol | 2.3.1.16 | (peg.12) or (peg.1451) or (peg.2576) | -
rxn00874: Acetyl-CoA:acetyl-CoA C-acetyltransferase | Acetyl-CoA + Butyryl-CoA ⇌ CoA + 3-Oxohexanoyl-CoA | cytosol | 2.3.1.9 | (peg.12) or (peg.1451) or (peg.2576) | -
rxn03243: Decanoyl-CoA:acetyl-CoA C-acyltransferase | Acetyl-CoA + Decanoyl-CoA ⇌ CoA + 3-Oxododecanoyl-CoA | cytosol | 2.3.1.16 | (peg.12) or (peg.1451) or (peg.2576) | -
rxn00178: Acetyl-CoA:acetyl-CoA C-acetyltransferase | 2 Acetyl-CoA ⇌ CoA + Acetoacetyl-CoA | cytosol | 2.3.1.9 | (peg.12) or (peg.1451) or (peg.2576) | -
rxn02680: Octanoyl-CoA:acetyl-CoA C-acyltransferase | Acetyl-CoA + Octanoyl-CoA ⇌ CoA + 3-Oxodecanoyl-CoA | cytosol | 2.3.1.16 | (peg.12) or (peg.1451) or (peg.2576) | -

Genes: peg.12, peg.1451, peg.2576, peg.1001, peg.1503, peg.1751, peg.1793, peg.1835, peg.3812, peg.64